Capsella_grandiflora_SEED_model (dengxiao01/model_contorl): C4 photosynthetic carbon assimilation cycle, PEPCK type
Organism: Capsella grandiflora
3 reactions.
The model file names no subsystems; reactions are grouped by the subsystem or pathway that their identifiers have in BiGG, VMH, KEGG or MetaCyc, so a group may be only a fragment of its pathway.

1. transport of PEP d0
   Phosphoenolpyruvate [stroma_0] <=> Phosphoenolpyruvate [cytosol_0]
   Genes: unknown gene

2. transport of PEP m0
   Phosphoenolpyruvate [mitochondria_0] <=> Phosphoenolpyruvate [cytosol_0]
   Genes: unknown gene

3. transport of PEP x0
   Phosphoenolpyruvate [peroxisome_0] <=> Phosphoenolpyruvate [cytosol_0]
   Genes: unknown gene